Cardiolipin Biosynthesis CL(10:0/a-15:0/18:0/i-20:0) (SMP0179649, PW181341)

Organism: Homo sapiens
Category: Metabolic

Summary
Cardiolipin (CL) is an important component of the inner mitochondrial membrane where it constitutes about 20% of the total lipid composition. It is essential for the optimal function of numerous enzymes that are involved in mitochondrial energy metabolism (Wikipedia). Cardiolipin biosynthesis occurs mainly in the mitochondria, but there also exists an alternative synthesis route for CDP-diacylglycerol that takes place in the endoplasmic reticulum. This second route may supplement this pathway. All membrane-localized enzymes are coloured dark green in the image. First, dihydroxyacetone phosphate (or glycerone phosphate) from glycolysis is used by the cytosolic enzyme glycerol-3-phosphate dehydrogenase [NAD(+)] to synthesize sn-glycerol 3-phosphate. Second, the mitochondrial outer membrane enzyme glycerol-3-phosphate acyltransferase esterifies an acyl-group to the sn-1 position of sn-glycerol 3-phosphate to form 1-acyl-sn-glycerol 3-phosphate (lysophosphatidic acid or LPA). Third, the enzyme 1-acyl-sn-glycerol-3-phosphate acyltransferase converts LPA into phosphatidic acid (PA or 1,2-diacyl-sn-glycerol 3-phosphate) by esterifying an acyl-group to the sn-2 position of the glycerol backbone. PA is then transferred to the inner mitochondrial membrane to continue cardiolipin synthesis. Fourth, magnesium-dependent phosphatidate cytidylyltransferase catalyzes the conversion of PA into CDP-diacylglycerol. Fifth, CDP-diacylglycerol--glycerol-3-phosphate 3-phosphatidyltransferase synthesizes phosphatidylglycerophosphate (PGP). Sixth, phosphatidylglycerophosphatase and protein-tyrosine phosphatase dephosphorylates PGP to form phosphatidylglycerol (PG). Last, cardiolipin synthase catalyzes the synthesis of cardiolipin by transferring a phosphatidyl group from a second CDP-diacylglycerol to PG. It requires a divalent metal cation cofactor.

References
PMID 16678169, PMID 21173190, PMID 22409430, PMID 18238778, PMID 16460752, PMID 24549054, PMID 7772607, PMID 14702039, PMID 17974005